One subsystem of GCA_010669225.1 (dienerlab/2026_strain_course), a genome-scale metabolic model of an organism or community that the file does not name: 5 reactions and 3 genes.

1. ATP phosphohydrolase (protein-secreting), EC 7.1.2.2
   H2O + ATP -> Phosphate + H+ + ADP  (cytosol)
   Genes: CP048627_1_172
   KEGG R00086; MetaNetX MNXR96131

2. UDP-N-acetyl-D-glucosamine 2-epimerase, EC 5.1.3.14
   H2O + UDP-N-acetylglucosamine -> UDP + N-Acetyl-D-mannosamine  (cytosol)
   Genes: CP048627_1_1892
   KEGG R00414; MetaNetX MNXR105025

3. UDP-N-acetyl-D-glucosamine 2-epimerase, EC 5.1.3.14
   UDP-N-acetylglucosamine <-> UDP-N-acetyl-D-mannosamine  (cytosol)
   Genes: CP048627_1_1892
   MetaNetX MNXR105024

4. N-acetyl-D-mannosamine N-acetylmannosaminohydrolase, EC 5.1.3.14
   H2O + UDP-N-acetyl-D-mannosamine -> UDP + N-Acetyl-D-mannosamine  (cytosol)
   Genes: CP048627_1_1892
   MetaNetX MNXR107680

5. UDP-N-acetyl-D-glucosamine:undecaprenyl-phosphate N-acetyl-D-glucosamine phosphotransferase, EC 2.7.8.33
   UDP-N-acetylglucosamine + Undecaprenylphosphate <-> UMP + Undecaprenyl diphospho N-acetyl-glucosamine  (cytosol)
   Genes: CP048627_1_1893

Subsystem: poly(glycerol phosphate) wall teichoic acid biosynthesis